Cell Envelope Biosynthesis in Methylomonas koyamae JCM 16701
Subsystem of EMBL GEMs Methylomonas koyamae JCM 16701, a genome-scale metabolic model of Methylomonas koyamae JCM 16701. It holds 92 reactions and 27 genes.
The model file names no subsystems; reactions are grouped by the subsystem or pathway that their identifiers have in BiGG, VMH, KEGG or MetaCyc, so a group may be only a fragment of its pathway.

1. 3-oxoacyl-[acyl-carrier-protein] reductase (n-C4:0), EC 1.1.1.100
   Acetoacetyl-ACP + H+ + Nicotinamide adenine dinucleotide phosphate - reduced <=> (3R)-3-Hydroxyacyl-[acyl-carrier protein] + Nicotinamide adenine dinucleotide phosphate  (cytosol)
   Genes: WP_054762060.1 or WP_054762910.1 or WP_082409725.1

2. 3-hydroxyacyl-[acyl-carrier-protein] dehydratase (n-C4:0), EC 4.2.1.58
   (3R)-3-Hydroxyacyl-[acyl-carrier protein] => But-2-enoyl-[acyl-carrier protein] + H2O  (cytosol)
   Genes: WP_054758965.1 or WP_082409584.1 or WP_082409585.1

3. Enoyl-[acyl-carrier-protein] reductase (NADH) (n-C4:0), EC 2.3.1.-
   But-2-enoyl-[acyl-carrier protein] + H+ + Nicotinamide adenine dinucleotide - reduced => Butyryl-ACP (n-C4:0ACP) + Nicotinamide adenine dinucleotide  (cytosol)

4. 3-oxoacyl-[acyl-carrier-protein] synthase (n-C6:0), EC 2.3.1.86
   Butyryl-ACP (n-C4:0ACP) + H+ + Malonyl-[acyl-carrier protein] => 3-Oxohexanoyl-[acyl-carrier protein] + Acyl carrier protein + CO2  (cytosol)
   Genes: WP_082409920.1

5. 3-oxoacyl-[acyl-carrier-protein] reductase (n-C6:0), EC 2.3.1.86
   3-Oxohexanoyl-[acyl-carrier protein] + H+ + Nicotinamide adenine dinucleotide phosphate - reduced <=> (R)-3-Hydroxyhexanoyl-[acyl-carrier protein] + Nicotinamide adenine dinucleotide phosphate  (cytosol)
   Genes: WP_054762060.1 or WP_054762910.1 or WP_082409725.1

6. 3-hydroxyacyl-[acyl-carrier-protein] dehydratase (n-C6:0), EC 4.2.1.59
   (R)-3-Hydroxyhexanoyl-[acyl-carrier protein] => H2O + Trans-Hex-2-enoyl-[acyl-carrier protein]  (cytosol)
   Genes: WP_054758965.1 or WP_082409584.1 or WP_082409585.1

7. Enoyl-[acyl-carrier-protein] reductase (NADH) (n-C6:0), EC 2.3.1.-
   H+ + Nicotinamide adenine dinucleotide - reduced + Trans-Hex-2-enoyl-[acyl-carrier protein] => Hexanoyl-ACP (n-C6:0ACP) + Nicotinamide adenine dinucleotide  (cytosol)

8. 3-oxoacyl-[acyl-carrier-protein] synthase (n-C8:0), EC 2.3.1.86
   H+ + Hexanoyl-ACP (n-C6:0ACP) + Malonyl-[acyl-carrier protein] => 3-Oxooctanoyl-[acyl-carrier protein] + Acyl carrier protein + CO2  (cytosol)
   Genes: WP_082409920.1

9. 3-oxoacyl-[acyl-carrier-protein] reductase (n-C8:0), EC 2.3.1.86
   3-Oxooctanoyl-[acyl-carrier protein] + H+ + Nicotinamide adenine dinucleotide phosphate - reduced <=> (R)-3-Hydroxyoctanoyl-[acyl-carrier protein] + Nicotinamide adenine dinucleotide phosphate  (cytosol)
   Genes: WP_054762060.1 or WP_054762910.1 or WP_082409725.1

10. 3-hydroxyacyl-[acyl-carrier-protein] dehydratase (n-C8:0), EC 4.2.1.59
   (R)-3-Hydroxyoctanoyl-[acyl-carrier protein] => H2O + Trans-Oct-2-enoyl-[acyl-carrier protein]  (cytosol)
   Genes: WP_054758965.1 or WP_082409584.1 or WP_082409585.1

11. Enoyl-[acyl-carrier-protein] reductase (NADH) (n-C8:0), EC 2.3.1.-
   H+ + Nicotinamide adenine dinucleotide - reduced + Trans-Oct-2-enoyl-[acyl-carrier protein] => Nicotinamide adenine dinucleotide + Octanoyl-ACP (n-C8:0ACP)  (cytosol)

12. 3-oxoacyl-[acyl-carrier-protein] synthase (n-C10:0), EC 2.3.1.86
   H+ + Malonyl-[acyl-carrier protein] + Octanoyl-ACP (n-C8:0ACP) => 3-Oxodecanoyl-[acyl-carrier protein] + Acyl carrier protein + CO2  (cytosol)
   Genes: WP_082409920.1

13. 3-oxoacyl-[acyl-carrier-protein] reductase (n-C10:0), EC 2.3.1.86
   3-Oxodecanoyl-[acyl-carrier protein] + H+ + Nicotinamide adenine dinucleotide phosphate - reduced <=> (R)-3-Hydroxydecanoyl-[acyl-carrier protein] + Nicotinamide adenine dinucleotide phosphate  (cytosol)
   Genes: WP_054762060.1 or WP_054762910.1 or WP_082409725.1

14. 3-hydroxyacyl-[acyl-carrier-protein] dehydratase (n-C10:0), EC 4.2.1.59
   (R)-3-Hydroxydecanoyl-[acyl-carrier protein] => H2O + Trans-Dec-2-enoyl-[acyl-carrier protein]  (cytosol)
   Genes: WP_054758965.1 or WP_082409584.1 or WP_082409585.1

15. Enoyl-[acyl-carrier-protein] reductase (NADH) (n-C10:0), EC 2.3.1.-
   H+ + Nicotinamide adenine dinucleotide - reduced + Trans-Dec-2-enoyl-[acyl-carrier protein] => Decanoyl-ACP (n-C10:0ACP) + Nicotinamide adenine dinucleotide  (cytosol)

16. 3-oxoacyl-[acyl-carrier-protein] synthase (n-C12:0), EC 2.3.1.86
   Decanoyl-ACP (n-C10:0ACP) + H+ + Malonyl-[acyl-carrier protein] => 3-Oxododecanoyl-[acyl-carrier protein] + Acyl carrier protein + CO2  (cytosol)
   Genes: WP_082409920.1

17. 3-oxoacyl-[acyl-carrier-protein] reductase (n-C12:0), EC 2.3.1.86
   3-Oxododecanoyl-[acyl-carrier protein] + H+ + Nicotinamide adenine dinucleotide phosphate - reduced <=> (R)-3-Hydroxydodecanoyl-[acyl-carrier protein] + Nicotinamide adenine dinucleotide phosphate  (cytosol)
   Genes: WP_054762060.1 or WP_054762910.1 or WP_082409725.1

18. 3-hydroxyacyl-[acyl-carrier-protein] dehydratase (n-C12:0), EC 4.2.1.59
   (R)-3-Hydroxydodecanoyl-[acyl-carrier protein] => H2O + Trans-Dodec-2-enoyl-[acyl-carrier protein]  (cytosol)
   Genes: WP_054758965.1 or WP_082409584.1 or WP_082409585.1

19. Enoyl-[acyl-carrier-protein] reductase (NADH) (n-C12:0), EC 2.3.1.-
   H+ + Nicotinamide adenine dinucleotide - reduced + Trans-Dodec-2-enoyl-[acyl-carrier protein] => Dodecanoyl-ACP (n-C12:0ACP) + Nicotinamide adenine dinucleotide  (cytosol)

20. 3-oxoacyl-[acyl-carrier-protein] synthase (n-C14:0), EC 2.3.1.86
   Dodecanoyl-ACP (n-C12:0ACP) + H+ + Malonyl-[acyl-carrier protein] => 3-Oxotetradecanoyl-[acyl-carrier protein] + Acyl carrier protein + CO2  (cytosol)
   Genes: WP_082409920.1

21. 3-oxoacyl-[acyl-carrier-protein] reductase (n-C14:0), EC 2.3.1.86
   3-Oxotetradecanoyl-[acyl-carrier protein] + H+ + Nicotinamide adenine dinucleotide phosphate - reduced <=> (R)-3-Hydroxytetradecanoyl-[acyl-carrier protein] + Nicotinamide adenine dinucleotide phosphate  (cytosol)
   Genes: WP_054762060.1 or WP_054762910.1 or WP_082409725.1

22. 3-hydroxyacyl-[acyl-carrier-protein] dehydratase (n-C14:0), EC 4.2.1.59
   (R)-3-Hydroxytetradecanoyl-[acyl-carrier protein] => H2O + Trans-Tetradec-2-enoyl-[acyl-carrier protein]  (cytosol)
   Genes: WP_054758965.1 or WP_082409584.1 or WP_082409585.1

23. Enoyl-[acyl-carrier-protein] reductase (NADH) (n-C14:0), EC 2.3.1.-
   H+ + Nicotinamide adenine dinucleotide - reduced + Trans-Tetradec-2-enoyl-[acyl-carrier protein] => Myristoyl-ACP (n-C14:0ACP) + Nicotinamide adenine dinucleotide  (cytosol)

24. 3-oxoacyl-[acyl-carrier-protein] synthase (n-C16:0), EC 2.3.1.86
   H+ + Malonyl-[acyl-carrier protein] + Myristoyl-ACP (n-C14:0ACP) => 3-Oxohexadecanoyl-[acyl-carrier protein] + Acyl carrier protein + CO2  (cytosol)
   Genes: WP_082409920.1

25. 3-oxoacyl-[acyl-carrier-protein] reductase (n-C16:0), EC 2.3.1.86
   3-Oxohexadecanoyl-[acyl-carrier protein] + H+ + Nicotinamide adenine dinucleotide phosphate - reduced <=> R-3-hydroxypalmitoyl-[acyl-carrier protein] + Nicotinamide adenine dinucleotide phosphate  (cytosol)
   Genes: WP_054762060.1 or WP_054762910.1 or WP_082409725.1

26. 3-hydroxyacyl-[acyl-carrier-protein] dehydratase (n-C16:0), EC 4.2.1.59
   R-3-hydroxypalmitoyl-[acyl-carrier protein] => H2O + Trans-Hexadec-2-enoyl-[acyl-carrier protein]  (cytosol)
   Genes: WP_054758965.1 or WP_082409584.1 or WP_082409585.1

27. Enoyl-[acyl-carrier-protein] reductase (NADH) (n-C16:0), EC 1.3.1.9
   H+ + Nicotinamide adenine dinucleotide - reduced + Trans-Hexadec-2-enoyl-[acyl-carrier protein] => Nicotinamide adenine dinucleotide + Palmitoyl-ACP (n-C16:0ACP)  (cytosol)

28. 3-oxoacyl-[acyl-carrier-protein] synthase (n-C18:0), EC 2.3.1.41
   H+ + Malonyl-[acyl-carrier protein] + Palmitoyl-ACP (n-C16:0ACP) => 3-Oxooctadecanoyl-[acyl-carrier protein] + Acyl carrier protein + CO2  (cytosol)
   Genes: WP_082409920.1

29. 3-oxoacyl-[acyl-carrier-protein] reductase (n-C18:0), EC 1.1.1.100
   3-Oxooctadecanoyl-[acyl-carrier protein] + H+ + Nicotinamide adenine dinucleotide phosphate - reduced <=> (R)-3-Hydroxyoctadecanoyl-[acyl-carrier protein] + Nicotinamide adenine dinucleotide phosphate  (cytosol)
   Genes: WP_054762060.1 or WP_054762910.1 or WP_082409725.1

30. 3-hydroxyacyl-[acyl-carrier-protein] dehydratase (n-C18:0), EC 4.2.1.61
   (R)-3-Hydroxyoctadecanoyl-[acyl-carrier protein] => H2O + Trans-octadec-2-enoyl-[acyl-carrier protein]  (cytosol)
   Genes: WP_054758965.1 or WP_082409584.1 or WP_082409585.1

31. Enoyl-[acyl-carrier-protein] reductase (NADH) (n-C18:0), EC 1.3.1.9
   H+ + Nicotinamide adenine dinucleotide - reduced + Trans-octadec-2-enoyl-[acyl-carrier protein] => Nicotinamide adenine dinucleotide + Octadecanoyl-ACP (n-C18:0ACP)  (cytosol)

32. Acyl-[acyl-carrier-protein] synthetase (n-C14:0), EC 6.2.1.20
   Acyl carrier protein + ATP + Tetradecanoate (n-C14:0) => AMP + Myristoyl-ACP (n-C14:0ACP) + Diphosphate  (cytosol)

33. Acyl-[acyl-carrier-protein] synthetase  (n-C14:1), EC 6.2.1.20
   Acyl carrier protein + ATP + Tetradecenoate (n-C14:1) => AMP + Diphosphate + Cis-tetradec-7-enoyl-[acyl-carrier protein] (n-C14:1)  (cytosol)

34. 3-oxoacyl-[acyl-carrier-protein] synthase (n-C16:1), EC 2.3.1.41
   H+ + Malonyl-[acyl-carrier protein] + Cis-tetradec-7-enoyl-[acyl-carrier protein] (n-C14:1) => 3-oxo-cis-palm-9-eoyl-[acyl-carrier protein] + Acyl carrier protein + CO2  (cytosol)
   Genes: WP_082409920.1

35. 3-oxoacyl-[acyl-carrier-protein] reductase (n-C16:1), EC 1.1.1.100
   3-oxo-cis-palm-9-eoyl-[acyl-carrier protein] + H+ + Nicotinamide adenine dinucleotide phosphate - reduced => (R)-3-hydroxy-cis-palm-9-eoyl-[acyl-carrier protein] + Nicotinamide adenine dinucleotide phosphate  (cytosol)
   Genes: WP_054762060.1 or WP_054762910.1 or WP_082409725.1

36. 3-hydroxyacyl-[acyl-carrier-protein] dehydratase (n-C16:1), EC 4.2.1.61
   (R)-3-hydroxy-cis-palm-9-eoyl-[acyl-carrier protein] => H2O + Trans-3-cis-9-palmitoleoyl-[acyl-carrier protein]  (cytosol)
   Genes: WP_054758965.1 or WP_082409584.1 or WP_082409585.1

37. Enoyl-[acyl-carrier-protein] reductase (NADH) (n-C16:1), EC 1.3.1.9
   H+ + Nicotinamide adenine dinucleotide - reduced + Trans-3-cis-9-palmitoleoyl-[acyl-carrier protein] => Cis-hexadec-9-enoyl-[acyl-carrier protein] (n-C16:1) + Nicotinamide adenine dinucleotide  (cytosol)

38. 3-oxoacyl-[acyl-carrier-protein] synthase (n-C18:1), EC 2.3.1.179
   H+ + Cis-hexadec-9-enoyl-[acyl-carrier protein] (n-C16:1) + Malonyl-[acyl-carrier protein] => 3-oxo-cis-vacc-11-enoyl-[acyl-carrier protein] + Acyl carrier protein + CO2  (cytosol)
   Genes: WP_082409920.1

39. 3-oxoacyl-[acyl-carrier-protein] reductase (n-C18:1), EC 1.1.1.100
   3-oxo-cis-vacc-11-enoyl-[acyl-carrier protein] + H+ + Nicotinamide adenine dinucleotide phosphate - reduced => (R)-3-hydroxy-cis-vacc-11-enoyl-[acyl-carrier protein] + Nicotinamide adenine dinucleotide phosphate  (cytosol)
   Genes: WP_054762060.1 or WP_054762910.1 or WP_082409725.1

40. 3-hydroxyacyl-[acyl-carrier-protein] dehydratase (n-C18:1), EC 4.2.1.61
   (R)-3-hydroxy-cis-vacc-11-enoyl-[acyl-carrier protein] => H2O + Trans-3-cis-11-vacceoyl-[acyl-carrier protein]  (cytosol)
   Genes: WP_054758965.1 or WP_082409584.1 or WP_082409585.1

41. Enoyl-[acyl-carrier-protein] reductase (NADH) (n-C18:1), EC 1.3.1.9
   H+ + Nicotinamide adenine dinucleotide - reduced + Trans-3-cis-11-vacceoyl-[acyl-carrier protein] => Nicotinamide adenine dinucleotide + Cis-octadec-11-enoyl-[acyl-carrier protein] (n-C18:1)  (cytosol)

42. Acyl-[acyl-carrier-protein] synthetase  (n-C16:0), EC 6.2.1.20
   Acyl carrier protein + ATP + Hexadecanoate (n-C16:0) => AMP + Palmitoyl-ACP (n-C16:0ACP) + Diphosphate  (cytosol)

43. Acyl-[acyl-carrier-protein] synthetase  (n-C16:1)
   Acyl carrier protein + ATP + Hexadecenoate (n-C16:1) => AMP + Cis-hexadec-9-enoyl-[acyl-carrier protein] (n-C16:1) + Diphosphate  (cytosol)

44. Acyl-[acyl-carrier-protein] synthetase  (n-C18:1)
   Acyl carrier protein + ATP + Octadecenoate (n-C18:1) => AMP + Cis-octadec-11-enoyl-[acyl-carrier protein] (n-C18:1) + Diphosphate  (cytosol)

45. Acyl-[acyl-carrier-protein] synthetase  (n-C18:0), EC 6.2.1.20
   Acyl carrier protein + ATP + Octadecanoate (n-C18:0) => AMP + Octadecanoyl-ACP (n-C18:0ACP) + Diphosphate  (cytosol)

46. Acyl-[acyl-carrier-protein] synthetase  (n-C12:0), EC 6.2.1.
   Acyl carrier protein + ATP + Dodecanoate (n-C12:0) => AMP + Dodecanoyl-ACP (n-C12:0ACP) + Diphosphate  (cytosol)

47. Trans-2-decenoyl-ACP isomerase
   Trans-Dec-2-enoyl-[acyl-carrier protein] <=> Cis-dec-3-enoyl-[acyl-carrier protein] (n-C10:1)  (cytosol)
   Genes: WP_054758965.1 or WP_082409584.1

48. 3-oxoacyl-[acyl-carrier-protein] synthase (n-C12:1), EC 2.3.1.41
   Cis-dec-3-enoyl-[acyl-carrier protein] (n-C10:1) + H+ + Malonyl-[acyl-carrier protein] => 3-oxo-cis-dodec-5-enoyl-[acyl-carrier protein] + Acyl carrier protein + CO2  (cytosol)
   Genes: WP_082409920.1

49. 3-oxoacyl-[acyl-carrier-protein] reductase (n-C12:1), EC 1.1.1.100
   3-oxo-cis-dodec-5-enoyl-[acyl-carrier protein] + H+ + Nicotinamide adenine dinucleotide phosphate - reduced => (R)-3-hydroxy-cis-dodec-5-enoyl-[acyl-carrier protein] + Nicotinamide adenine dinucleotide phosphate  (cytosol)
   Genes: WP_054762060.1 or WP_054762910.1 or WP_082409725.1

50. 3-hydroxyacyl-[acyl-carrier-protein] dehydratase (n-C12:1), EC 4.2.1.61
   (R)-3-hydroxy-cis-dodec-5-enoyl-[acyl-carrier protein] => H2O + Trans-3-cis-5-dodecenoyl-[acyl-carrier protein]  (cytosol)
   Genes: WP_054758965.1 or WP_082409584.1 or WP_082409585.1

51. Enoyl-[acyl-carrier-protein] reductase (NADH) (n-C12:1), EC 1.3.1.9
   H+ + Nicotinamide adenine dinucleotide - reduced + Trans-3-cis-5-dodecenoyl-[acyl-carrier protein] => Cis-dodec-5-enoyl-[acyl-carrier protein] (n-C12:1) + Nicotinamide adenine dinucleotide  (cytosol)

52. 3-oxoacyl-[acyl-carrier-protein] synthase (n-C14:1), EC 2.3.1.41
   Cis-dodec-5-enoyl-[acyl-carrier protein] (n-C12:1) + H+ + Malonyl-[acyl-carrier protein] => 3-oxo-cis-myristol-7-eoyl-[acyl-carrier protein] + Acyl carrier protein + CO2  (cytosol)
   Genes: WP_082409920.1

53. 3-oxoacyl-[acyl-carrier-protein] reductase (n-C14:1), EC 1.1.1.100
   3-oxo-cis-myristol-7-eoyl-[acyl-carrier protein] + H+ + Nicotinamide adenine dinucleotide phosphate - reduced => (R)-3-hydroxy-cis-myristol-7-eoyl-[acyl-carrier protein] + Nicotinamide adenine dinucleotide phosphate  (cytosol)
   Genes: WP_054762060.1 or WP_054762910.1 or WP_082409725.1

54. 3-hydroxyacyl-[acyl-carrier-protein] dehydratase (n-C14:1), EC 4.2.1.61
   (R)-3-hydroxy-cis-myristol-7-eoyl-[acyl-carrier protein] => H2O + Trans-3-cis-7-myristoleoyl-[acyl-carrier protein]  (cytosol)
   Genes: WP_054758965.1 or WP_082409584.1 or WP_082409585.1

55. Enoyl-[acyl-carrier-protein] reductase (NADH) (n-C14:1), EC 1.3.1.9
   H+ + Nicotinamide adenine dinucleotide - reduced + Trans-3-cis-7-myristoleoyl-[acyl-carrier protein] => Nicotinamide adenine dinucleotide + Cis-tetradec-7-enoyl-[acyl-carrier protein] (n-C14:1)  (cytosol)

56. D-alanine-D-alanine ligase (reversible), EC 6.3.2.4
   2 D-Alanine + ATP <=> ADP + D-Alanyl-D-alanine + H+ + Phosphate  (cytosol)
   Genes: WP_054758955.1

57. UDP-N-acetylmuramoyl-L-alanyl-D-glutamyl-meso-2,6-diaminopimeloyl-D-alanyl-D-alanine synthetase, EC 6.3.2.10
   D-Alanyl-D-alanine + ATP + UDP-N-acetylmuramoyl-L-alanyl-D-gamma-glutamyl-meso-2,6-diaminopimelate => ADP + H+ + Phosphate + UDP-N-acetylmuramoyl-L-alanyl-D-glutamyl-meso-2,6-diaminopimeloyl-D-alanyl-D-alanine  (cytosol)

58. Phospho-N-acetylmuramoyl-pentapeptide-transferase (meso-2,6-diaminopimelate), EC 2.7.8.13
   Undecaprenyl phosphate + UDP-N-acetylmuramoyl-L-alanyl-D-glutamyl-meso-2,6-diaminopimeloyl-D-alanyl-D-alanine => Undecaprenyl-diphospho-N-acetylmuramoyl-L-alanyl-D-glutamyl-meso-2,6-diaminopimeloyl-D-alanyl-D-alanine + UMP  (cytosol)
   Genes: WP_054758928.1

59. UDP-N-acetylglucosamine-N-acetylmuramyl-(pentapeptide)pyrophosphoryl-undecaprenol N-acetylglucosamine transferase, EC 2.4.1.227
   UDP-N-acetyl-D-glucosamine + Undecaprenyl-diphospho-N-acetylmuramoyl-L-alanyl-D-glutamyl-meso-2,6-diaminopimeloyl-D-alanyl-D-alanine => H+ + Undecaprenyl-diphospho-N-acetylmuramoyl-(N-acetylglucosamine)-L-ala-D-glu-meso-2,6-diaminopimeloyl-D-ala-D-ala + UDP  (cytosol)

60. PBP substrate translocator
   Undecaprenyl-diphospho-N-acetylmuramoyl-(N-acetylglucosamine)-L-ala-D-glu-meso-2,6-diaminopimeloyl-D-ala-D-ala [cytosol] <=> Undecaprenyl-diphospho-N-acetylmuramoyl-(N-acetylglucosamine)-L-ala-D-glu-meso-2,6-diaminopimeloyl-D-ala-D-ala [extracellular space]

61. Fatty-acid-CoA thioesterase (tetradecanoate), EC 3.1.2.2
   H2O + Tetradecanoyl-CoA (n-C14:0CoA) => Coenzyme A + H+ + Tetradecanoate (n-C14:0)  (cytosol)

62. Fatty-acid-CoA thioesterase (hexadecanoate), EC 3.1.2.22
   H2O + Palmitoyl-CoA (n-C16:0CoA) => Coenzyme A + H+ + Hexadecanoate (n-C16:0)  (cytosol)

63. Fatty-acid-CoA thioesterase (octadecanoate), EC 3.1.2.2
   H2O + Stearoyl-CoA (n-C18:0CoA) => Coenzyme A + H+ + Octadecanoate (n-C18:0)  (cytosol)

64. Fatty-acid-CoA ligase (tetradecenoate transport via vectoral Co-A coupling)
   ATP [cytosol] + Coenzyme A [cytosol] + H+ [periplasm] + Tetradecenoate (n-C14:1) [periplasm] => AMP [cytosol] + H+ [cytosol] + Diphosphate [cytosol] + Tetradecenoyl-CoA (n-C14:1CoA) [cytosol]

65. Fatty-acid-CoA thioesterase (tetradecenoate)
   H2O + Tetradecenoyl-CoA (n-C14:1CoA) => Coenzyme A + H+ + Tetradecenoate (n-C14:1)  (cytosol)

66. Fatty-acid-CoA ligase (hexadecenoate transport via vectoral Co-A coupling)
   ATP [cytosol] + Coenzyme A [cytosol] + H+ [periplasm] + Hexadecenoate (n-C16:1) [periplasm] => AMP [cytosol] + H+ [cytosol] + Hexadecenoyl-CoA (n-C16:1CoA) [cytosol] + Diphosphate [cytosol]

67. Fatty-acid-CoA thioesterase (hexadecenoate)
   H2O + Hexadecenoyl-CoA (n-C16:1CoA) => Coenzyme A + H+ + Hexadecenoate (n-C16:1)  (cytosol)

68. Glucosamine-1-phosphate N-acetyltransferase, EC 2.3.1.157
   Acetyl-CoA + D-Glucosamine 1-phosphate => N-Acetyl-D-glucosamine 1-phosphate + Coenzyme A + H+  (cytosol)
   Genes: WP_054760820.1 or WP_054762679.1

69. UDP-N-acetylglucosamine diphosphorylase, EC 2.7.7.23
   N-Acetyl-D-glucosamine 1-phosphate + H+ + UTP => Diphosphate + UDP-N-acetyl-D-glucosamine  (cytosol)
   Genes: WP_054760820.1 or WP_054762679.1

70. UDP-N-acetylglucosamine:undecaprenylphosphate N-acetylglucosamine -1-phosphate transferase
   UDP-N-acetyl-D-glucosamine + Undecaprenyl phosphate => UMP + Undecaprenyl diphospho N-acetyl-glucosamine  (cytosol)

71. UDP-N-acetylglucosamine 1-carboxyvinyltransferase, EC 2.5.1.7
   Phosphoenolpyruvate + UDP-N-acetyl-D-glucosamine => Phosphate + UDP-N-acetyl-3-O-(1-carboxyvinyl)-D-glucosamine  (cytosol)

72. UDP-N-acetylenolpyruvoylglucosamine reductase, EC 1.3.1.98
   H+ + Nicotinamide adenine dinucleotide phosphate - reduced + UDP-N-acetyl-3-O-(1-carboxyvinyl)-D-glucosamine => Nicotinamide adenine dinucleotide phosphate + UDP-N-acetylmuramate  (cytosol)

73. Glucose-1-phosphate thymidylyltransferase, EC 2.7.7.24
   DTTP + D-Glucose 1-phosphate + H+ => DTDPglucose + Diphosphate  (cytosol)
   Genes: WP_054758309.1

74. DTDPglucose 4,6-dehydratase, EC 4.2.1.46
   DTDPglucose => DTDP-4-dehydro-6-deoxy-D-glucose + H2O  (cytosol)
   Genes: WP_054758292.1 or WP_054758296.1 or WP_054758800.1 or WP_054762695.1

75. DTDP-4-dehydrorhamnose 3,5-epimerase, EC 5.1.3.13
   DTDP-4-dehydro-6-deoxy-D-glucose => DTDP-4-dehydro-6-deoxy-L-mannose  (cytosol)
   Genes: WP_054758295.1 or WP_054758351.1

76. DTDP-4-dehydrorhamnose reductase, EC 1.1.1.133
   DTDP-4-dehydro-6-deoxy-L-mannose + H+ + Nicotinamide adenine dinucleotide phosphate - reduced => DTDP-L-rhamnose + Nicotinamide adenine dinucleotide phosphate  (cytosol)
   Genes: WP_054758293.1

77. UTP-glucose-1-phosphate uridylyltransferase (irreversible), EC 2.7.7.9
   D-Glucose 1-phosphate + H+ + UTP => Diphosphate + UDPglucose  (cytosol)

78. UDPglucose 6-dehydrogenase, EC 1.1.1.22
   H2O + 2 Nicotinamide adenine dinucleotide + UDPglucose => 3 H+ + 2 Nicotinamide adenine dinucleotide - reduced + UDP-D-glucuronate  (cytosol)
   Genes: WP_054758915.1

79. Glutamate racemase, EC 5.1.1.3
   D-Glutamate <=> L-Glutamate  (cytosol)
   Genes: WP_082409954.1

80. Mannose-1-phosphate guanylyltransferase (GDP), EC 2.7.7.22
   GDP + H+ + D-Mannose 1-phosphate => GDP-D-mannose + Phosphate  (cytosol)
   Genes: WP_054758791.1

81. GDP-mannose mannosyl hydrolase
   GDP-D-mannose + H2O => GDP + H+ + D-Mannose  (cytosol)
   Genes: WP_054758692.1

82. Murein D,D-carboxypeptidase (murein5px4p) (periplasm), EC 3.4.16.4
   H2O + Two disacharide linked murein units, pentapeptide crosslinked tetrapeptide (A2pm->D-ala) (middle of chain) => D-Alanine + Two disacharide linked murein units, tetrapeptide corsslinked tetrapeptide (A2pm->D-ala) (middle of chain)  (extracellular space)
   Genes: WP_054760633.1

83. Murein D,D-carboxypeptidase (murein5px4px4p) (periplasm), EC 3.4.16.4
   H2O + Three disacharide linked murein units (pentapeptide crosslinked tetrapeptide (A2pm->D-ala) tetrapeptide corsslinked tetrapeptide (A2pm->D-ala)) (middle of chain) => D-Alanine + Three disacharide linked murein units (tetrapeptide crosslinked tetrapeptide (A2pm->D-ala) & tetrapeptide corsslinked tetrapeptide (A2pm->D-ala)) (middle of chain)  (extracellular space)
   Genes: WP_054760633.1

84. Murein D,D-carboxypeptidase (murein5p5p) (periplasm), EC 3.4.16.4
   H2O + Two linked disacharide pentapeptide murein units (uncrosslinked, middle of chain) => D-Alanine + Two linked disacharide pentapeptide and tetrapeptide murein units (uncrosslinked, middle of chain)  (extracellular space)
   Genes: WP_054760633.1

85. Murein D,D-carboxypeptidase (murein5p4p) (periplasm), EC 3.4.16.4
   H2O + Two linked disacharide pentapeptide and tetrapeptide murein units (uncrosslinked, middle of chain) => D-Alanine + Two linked disacharide tetrapeptide murein units (uncrosslinked, middle of chain)  (extracellular space)
   Genes: WP_054760633.1

86. Murein D,D-carboxypeptidase (murein5p3p) (periplasm), EC 3.4.16.4
   H2O + Two linked disacharide pentapeptide and tripeptide murein units (uncrosslinked, middle of chain) => D-Alanine + Two linked disacharide tetrapeptide and tripeptide murein units (uncrosslinked, middle of chain)  (extracellular space)
   Genes: WP_054760633.1

87. Myo-inositol 1-phosphatase, EC 3.1.3.25
   H2O + 1D-myo-Inositol 1-phosphate => Myo-Inositol + Phosphate  (cytosol)
   Genes: WP_054758186.1

88. Phosphoglucosamine mutase, EC 5.4.2.10
   D-Glucosamine 1-phosphate <=> D-Glucosamine 6-phosphate  (cytosol)

89. Undecaprenyl-diphosphatase
   H2O + Undecaprenyl diphosphate => H+ + Phosphate + Undecaprenyl phosphate  (cytosol)

90. Undecaprenyl phosphate 4-amino-4-deoxy L-arabinose synthase
   Undecaprenyl phosphate + Uridine 5''-diphospho-{beta}-4-deoxy-4-amino-L-arabinose => Undecaprenyl phosphate-4-amino-4-deoxy-L-arabinose + UDP  (cytosol)
   Genes: WP_054759802.1 or WP_054763061.1

91. Undecaprenyl-diphosphatase (periplasm)
   H2O + Undecaprenyl diphosphate => H+ + Phosphate + Undecaprenyl phosphate  (periplasm)

92. UDPgalactopyranose mutase, EC 5.4.99.9
   UDPgalactose => UDP-D-galacto-1,4-furanose  (cytosol)